A KEGG organism pathway
Organism: Candidatus Thiothrix sulfatifontis (Prokaryotes > Bacteria > other Gammaproteobacteria > Thiothrix)
The steps and any description are KEGG's general ones. This genome's genes are matched to them by orthology.
Only part of this genome's gene assignments is listed here.

[Reactions]
  Nitrite => Ammonia. Ammonia + 3 NAD+ + 2 H2O <=> Nitrite + 3 NADH + 3 H+ (R00787, EC 1.7.1.4). Catalysed by nitrite reductase [NAD(P)H] small subunit: nirD (L3K52_06750); nitrite reductase [NAD(P)H] large subunit: nirB (L3K52_06745).

The pathway described above: Nitrogen cycle - Candidatus Thiothrix sulfatifontis
KEGG pathway tsj01310
Class: Pathway map

[Modules complete in this genome]
  Assimilatory nitrate reduction, nitrate => ammonia (M00531)
